Cardiolipin Biosynthesis CL(a-13:0/i-19:0/i-24:0/i-21:0)[rac] (SMP0468863)

Organism: Homo sapiens
Category: Metabolite Pathway / Metabolic

Description
Cardiolipin (CL) is an important component of the inner mitochondrial membrane where it constitutes about 20% of the total lipid composition. It is essential for the optimal function of numerous enzymes that are involved in mitochondrial energy metabolism (Wikipedia). Cardiolipin biosynthesis occurs mainly in the mitochondria, but there also exists an alternative synthesis route for CDP-diacylglycerol that takes place in the endoplasmic reticulum. This second route may supplement this pathway. All membrane-localized enzymes are coloured dark green in the image. First, dihydroxyacetone phosphate (or glycerone phosphate) from glycolysis is used by the cytosolic enzyme glycerol-3-phosphate dehydrogenase [NAD(+)] to synthesize sn-glycerol 3-phosphate. Second, the mitochondrial outer membrane enzyme glycerol-3-phosphate acyltransferase esterifies an acyl-group to the sn-1 position of sn-glycerol 3-phosphate to form 1-acyl-sn-glycerol 3-phosphate (lysophosphatidic acid or LPA). Third, the enzyme 1-acyl-sn-glycerol-3-phosphate acyltransferase converts LPA into phosphatidic acid (PA or 1,2-diacyl-sn-glycerol 3-phosphate) by esterifying an acyl-group to the sn-2 position of the glycerol backbone. PA is then transferred to the inner mitochondrial membrane to continue cardiolipin synthesis. Fourth, magnesium-dependent phosphatidate cytidylyltransferase catalyzes the conversion of PA into CDP-diacylglycerol. Fifth, CDP-diacylglycerol--glycerol-3-phosphate 3-phosphatidyltransferase synthesizes phosphatidylglycerophosphate (PGP). Sixth, phosphatidylglycerophosphatase and protein-tyrosine phosphatase dephosphorylates PGP to form phosphatidylglycerol (PG). Last, cardiolipin synthase catalyzes the synthesis of cardiolipin by transferring a phosphatidyl group from a second CDP-diacylglycerol to PG. It requires a divalent metal cation cofactor.

References
PMID 16678169, PMID 21173190, PMID 22409430, PMID 16460752, PMID 24549054, PMID 7772607, PMID 14702039, PMID 17974005